One subsystem of AGORA 1.03 Coprobacillus sp. 29_1, a genome-scale metabolic model of Coprobacillus sp. 29_1: 11 reactions and 9 genes.

- D-ribulose 5-phosphate(2-) => 3,4-dihydroxy-2-butanone 4-phosphate + Formate + H+ in the cytosol. 3,4-Dihydroxy-2-butanone-4-phosphate synthase (EC 4.1.99.12), encoded by 469596.3.peg.570.
- 4-(1-D-Ribitylamino)-5-aminouracil + 3,4-dihydroxy-2-butanone 4-phosphate => 6,7-Dimethyl-8-(1-D-ribityl)lumazine + 2 H2O + phosphate in the cytosol. riboflavin synthase (EC 2.5.1.78, 2.5.1.9), encoded by 469596.3.peg.571.
- 2 6,7-Dimethyl-8-(1-D-ribityl)lumazine => 4-(1-D-Ribitylamino)-5-aminouracil + Riboflavin in the cytosol. riboflavin synthase (EC 2.5.1.9), encoded by 469596.3.peg.569.
- ATP + Riboflavin => ADP + FMN + H+ in the cytosol. Riboflavin Kinase (EC 2.7.1.26), encoded by 469596.3.peg.2459.
- ATP + FMN + H+ => FAD + Diphosphate in the cytosol. FMN Adenylyltransferase (EC 2.7.7.2), encoded by 469596.3.peg.2459.
- FMN + H+ + NADPH => Reduced FMN + NADP+ in the cytosol. FMN reductase (EC 1.5.1.-, 1.5.1.38, 1.5.1.39), encoded by 469596.3.peg.188.
- GTP + 3 H2O => 2,5-Diamino-6-hydroxy-4-(5-phosphoribosylamino)-pyrimidine + Formate + 2 H+ + Diphosphate in the cytosol. GTP cyclohydrolase II, encoded by 469596.3.peg.570.
- 2,5-Diamino-6-hydroxy-4-(5-phosphoribosylamino)-pyrimidine + H2O + H+ => 5-Amino-6-(5-phosphoribosylamino)uracil + Ammonium in the cytosol. diaminohydroxyphosphoribosylaminopyrimidine deaminase, encoded by 469596.3.peg.568.
- 5-Amino-6-(5-phosphoribosylamino)uracil + H+ + NADPH => 5-Amino-6-(5-phosphoribitylamino)uracil + NADP+ in the cytosol. 5-amino-6-(5-phosphoribosylamino)uracil reductase (EC 1.1.1.193), encoded by 469596.3.peg.568.
- 5-Amino-6-(5-phosphoribitylamino)uracil + H2O => 4-(1-D-Ribitylamino)-5-aminouracil + phosphate in the cytosol. pyrimidine phosphatase (EC 3.1.3.-, 3.1.3.104), no gene assigned.
- ATP + GTP => AMP + Guanosine 3-diphosphate 5-triphosphate + H+ in the cytosol. GTP diphosphokinase (EC 2.7.6.5), encoded by 469596.3.peg.1834 or 469596.3.peg.2776 or 469596.3.peg.766.

Subsystem: Vitamin B2 metabolism